Pathway: Teichoic acid biosynthesis - Vibrio parahaemolyticus O1:K33 CDC_K4557
KEGG pathway vpk00552
Organism: Vibrio parahaemolyticus O1:K33 CDC_K4557 (Prokaryotes > Bacteria > other Gammaproteobacteria > Vibrio)
Genes are placed on KEGG's reference pathway by orthology. The organism may not use every step.
Class: Metabolism > Glycan biosynthesis and metabolism

Teichoic acids (TAs) are a class of cell surface glycopolymers found in the cell wall of Gram-positive bacteria. They are anionic polymers consisting of glycerol phosphate (GroP) or ribitol phosphate (RboP) repeat units linked by phosphodiester bonds. There are two types of teichoic acids: wall teichoic acid (WTA), which is attached to peptidoglycan by a disaccharide linkage unit, and lipoteichoic acid (LTA), which is attached to the plasma membrane by the Glc-DAG anchor. The repat units of both WTA and LTA may further be modified by glycosyl residues and/or D-alanine esters, generating structural variations.

Reactions:
- CDP-choline + (FucNAc4N)1 (GalNAc)2 (Glc)1 (Rib-ol)1 (P)1 (PP-Und)1 => (Cho)1 (FucNAc4N)1 (GalNAc)2 (Glc)1 (Rib-ol)1 (P)2 (PP-Und)1. CDP-choline + G13199 <=> CMP + G13200 (R12821, EC 2.7.8.-). Catalysed by lipopolysaccharide cholinephosphotransferase: M636_15200.
- di-trans,poly-cis-Undecaprenyl diphosphate => di-trans,poly-cis-Undecaprenyl phosphate. di-trans,poly-cis-Undecaprenyl diphosphate + H2O <=> di-trans,poly-cis-Undecaprenyl phosphate + Orthophosphate (R05627, EC 3.6.1.27). Catalysed by undecaprenyl-diphosphatase: M636_19735; undecaprenyl-diphosphatase: M636_20025.
- UDP-N-acetyl-alpha-D-glucosamine => UDP-2-acetamido-4-dehydro-2,6-dideoxyglucose. UDP-N-acetyl-alpha-D-glucosamine <=> UDP-2-acetamido-4-dehydro-2,6-dideoxyglucose + H2O (R10266, EC 4.2.1.135). Catalysed by UDP-N-acetylglucosamine 4,6-dehydratase: M636_20595.

Compounds on the reference map, across all species:
UDP-N-acetyl-alpha-D-glucosamine; Choline; D-Alanine; CDP-choline; Phosphatidylglycerol; CDP-glycerol; Choline phosphate; 1,2-Diacyl-sn-glycerol; CDP-ribitol; di-trans,poly-cis-Undecaprenyl diphosphate; UDP-2-acetamido-4-dehydro-2,6-dideoxyglucose; di-trans,poly-cis-Undecaprenyl phosphate; N-Acetyl-beta-D-mannosaminyl-(1->4)-N-acetyl-alpha-D-glucosaminyl-diphospho-ditrans,octacis-undecaprenol; UDP-D-glucose; UDP-D-galactose; UDP-N-acetyl-D-glucosamine; UDP-N-acetyl-D-galactosamine; UDP-N-acetyl-D-mannosamine; beta-GlcNAc-P-undecaprenol; N-Acetyl-alpha-D-glucosaminyl-diphospho-ditrans,octacis-undecaprenol; 4-O-[(2R)-1-Glycerophospho]-N-acetyl-beta-D-mannosaminyl-(1->4)-N-acetyl-alpha-D-glucosaminyl-diphospho-ditrans,octacis-undecaprenol; PolyGroP-WTA; alpha-Glycosylated WTA; Und-PP-GlcNAc-ManNAc-GroP-RboP; PolyRboP-WTA; beta-Glycosylated WTA; (Ala)1 (Glc)1 (GlcNAc)1 (Gro)1 (ManNAc)1 (Rib-ol)2 (*)1 (P)3 (PP-Und)1; (GlcNAc)1 (Gro)2 (ManNAc)1 (P)2 (PP-Und)1; (GlcNAc)1 (Gro)2 (ManNAc)1 (Rib-ol)1 (*)1 (P)3 (PP-Und)1; alpha-O-GlcNAcylated WTA; (Ala)1 (GlcNAc)2 (Gro)2 (ManNAc)1 (Rib-ol)1 (*)1 (P)3 (PP-Und)1; beta-O-GlcNAcylated WTA; (Ala)1 (GlcNAc)2 (Gro)2 (ManNAc)1 (Rib-ol)1 (*)1 (P)3 (PP-Und)1; (GlcNAc)2 (Gro)2 (ManNAc)1 (Rib-ol)1 (*)1 (P)3 (PP-Und)1; (Ala)1 (GlcNAc)2 (Gro)2 (ManNAc)1 (Rib-ol)1 (*)1 (P)3 (PP-Und)1; (Ala)1 (Glc)1 (GlcNAc)1 (Gro)2 (ManNAc)1 (*)1 (P)2 (PP-Und)1; beta-Glc-DAG; Glc2-DAG; GroP-Glc2DAG; Polyglycerolphosphate lipoteichoic acid; (DAG)1 (Glc)2 (GlcNAc)1 (Gro)2 (*)1 (P)2; (Ala)1 (DAG)1 (Glc)2 (GlcNAc)1 (Gro)2 (*)1 (P)2; alpha-Glc-DAG; GalGlc-DAG; GroP-Gal-Glc-DAG; Polyglycerolphosphate lipoteichoic acid; Und-P-Gal; (DAG)1 (Gal)2 (Glc)1 (Gro)2 (*)1 (P)2; (Ala)1 (DAG)1 (Gal)2 (Glc)1 (Gro)2 (*)1 (P)2; UDP-AATGal; (FucNAc4N)1 (PP-Und)1; (FucNAc4N)1 (Glc)1 (PP-Und)1; (FucNAc4N)1 (Glc)1 (Rib-ol)1 (P)1 (PP-Und)1; (FucNAc4N)1 (GalNAc)1 (Glc)1 (Rib-ol)1 (P)1 (PP-Und)1; (FucNAc4N)1 (GalNAc)2 (Glc)1 (Rib-ol)1 (P)1 (PP-Und)1; (Cho)1 (FucNAc4N)1 (GalNAc)2 (Glc)1 (Rib-ol)1 (P)2 (PP-Und)1; (Cho)2 (FucNAc4N)1 (GalNAc)2 (Glc)1 (Rib-ol)1 (P)3 (PP-Und)1; (Cho)4 (FucNAc4N)2 (GalNAc)4 (Glc)2 (Rib-ol)2 (*)1 (P)6 (PP-Und)1; (Cho)4 (DAG)1 (FucNAc4N)2 (GalNAc)4 (Glc)3 (Rib-ol)2 (*)1 (P)6

Related pathways:
- Glycerolipid metabolism; Terpenoid backbone biosynthesis
